One subsystem of Path2Models BMID000000142291, a genome-scale metabolic model of Chlamydophila psittaci (strain RD1): 1 reaction and 1 gene.
The model assigns no subsystems; reactions are grouped by the KEGG pathway of their KEGG reaction, so a group may be only a fragment of its pathway. Arrows are two-way because the pipeline did not curate directions.

1. D-glyceraldehyde-3-phosphate aldose-ketose-isomerase, EC 5.3.1.1
   glycerone phosphate <=> D-glyceraldehyde 3-phosphate  (intracellular)
   Genes: Cpsi_3131

Subsystem: Inositol phosphate metabolism